KBase model GCF_000974425.1: Propanoate metabolism
Organism: Spirosoma radiotolerans
5 reactions and 3 genes.
The model file names no subsystems; reactions are grouped by the subsystem or pathway that their identifiers have in BiGG, VMH, KEGG or MetaCyc, so a group may be only a fragment of its pathway.

1. 2-Methyl-3-oxopropanoate:NAD+ oxidoreductase (CoA-propanoylating) (rxn00671_c0), EC 1.2.1.27
   NAD + CoA + 3-Oxo-2-methylpropanoate ⇌ NADH + CO2 + Propionyl-CoA  (cytosol)
   Genes: SD10_RS12030

2. Propanoate:CoA ligase (ADP-forming) (rxn00669_c0), EC 6.2.1.13
   ATP + CoA + Propionate ⇌ ADP + Phosphate + Propionyl-CoA  (cytosol)
   Genes: SD10_RS15500

3. ATP:propanoate adenylyltransferase (rxn00986_c0), EC 6.2.1.1, 6.2.1.17
   PPi + Propionyladenylate → ATP + Propionate  (cytosol)
   Genes: SD10_RS15500

4. ATP:propanoate phosphotransferase (rxn00985_c0), EC 2.7.2.1, 2.7.2.15
   ATP + Propionate ⇌ ADP + Propionyl phosphate  (cytosol)
   Genes: SD10_RS27700

5. Propionyladenylate:CoA propionyltransferase (rxn00675_c0), EC 6.2.1.1, 6.2.1.17
   CoA + Propionyladenylate → AMP + H+ + Propionyl-CoA  (cytosol)
   Genes: SD10_RS15500

Genes: SD10_RS12030, SD10_RS15500, SD10_RS27700